1262884.0 (lanl/friendlyNets): Histidine metabolism
Organism: Eubacterium sp. CAG:202
10 reactions and 11 genes.
The model file names no subsystems; reactions are grouped by the subsystem or pathway that their identifiers have in BiGG, VMH, KEGG or MetaCyc, so a group may be only a fragment of its pathway.

reaction | equation | compartment | EC | gene rule | PMID
rxn02320_c0: 5-Amino-2-oxopentanoate:2-oxoglutarate aminotransferase | L-histidinol-phosphate + 2-Oxoglutarate ⇌ imidazole acetol-phosphate + L-Glutamate | cytosol | 2.6.1.9 | CDC03062.1 | -
rxn00789_c0: 1-(5-phospho-D-ribosyl)-ATP:diphosphate phospho-alpha-D-ribosyl-transferase | ATP + PRPP → Phosphoribosyl-ATP + PPi + H+ | cytosol | 2.4.2.17 | CDC02165.1 or CDC02166.1 | -
rxn02834_c0: Phosphoribosyl-ATP pyrophosphohydrolase | H2O + Phosphoribosyl-ATP → PPi + 2 H+ + Phosphoribosyl-AMP | cytosol | 3.6.1.31 | CDC02160.1 | -
rxn02835_c0: 1-(5-phospho-D-ribosyl)-AMP 1,6-hydrolase | Phosphoribosyl-AMP + H2O ⇌ phosphoribosylformiminoaicar-phosphate | cytosol | 3.5.4.19 | CDC02161.1 | -
rxn03175_c0: N-(5'-Phospho-D-ribosylformimino)-5-amino-1- (5''-phospho-D-ribosyl)-4-imidazolecarboxamide ketol-isomerase | H+ + phosphoribosylformiminoaicar-phosphate ⇌ phosphoribulosylformimino-AICAR-phosphate | cytosol | 5.3.1.16 | CDC02162.1 | -
rxn03135_c0: Imidazole-glycerol-3-phosphate synthase | L-Glutamine + phosphoribulosylformimino-AICAR-phosphate → D-erythro-imidazol-glycerol-phosphate + L-Glutamate + 2 H+ + AICAR | cytosol | 2.4.2.-, 4.1.3.-, 4.3.2.10 | CDC02539.1 or CDC02540.1 | -
rxn02473_c0: D-erythro-1-(Imidazol-4-yl)glycerol 3-phosphate hydro-lyase | D-erythro-imidazol-glycerol-phosphate → H2O + imidazole acetol-phosphate | cytosol | 4.2.1.19 | CDC02163.1 | -
rxn02160_c0: L-Histidinol-phosphate phosphohydrolase | H2O + L-histidinol-phosphate → L-Histidinol + Phosphate | cytosol | 3.1.3.15 | CDC03251.1 | -
rxn02159_c0: L-Histidinol:NAD+ oxidoreductase | NAD + L-Histidinol ⇌ L-Histidinal + NADH + H+ | cytosol | 1.1.1.23 | CDC02164.1 | -
rxn00863_c0: L-Histidinal:NAD+ oxidoreductase | H2O + NAD + L-Histidinal → L-Histidine + NADH + 2 H+ | cytosol | 1.1.1.23 | CDC02164.1 | -

Genes: CDC03062.1, CDC02165.1, CDC02166.1, CDC03251.1, CDC02164.1, CDC02161.1, CDC02162.1, CDC02539.1, CDC02540.1, CDC02160.1, CDC02163.1